One subsystem of AGORA 1.03 Staphylococcus vitulinus F1028, a genome-scale metabolic model of Staphylococcus vitulinus F1028: 9 reactions and 15 genes.

- L-arabinitol + NADP+ <-> L-arabinose + H+ + NADPH in the cytosol. L-arabinitol:NADP oxidoreductase, encoded by g.25042.CDS.2368 or g.25042.CDS.1302 or g.25042.CDS.2283 or g.25042.CDS.1492.
- L-arabinose <-> L-Ribulose in the cytosol. L-arabinose isomerase (EC 5.3.1.4, 5.3.1.5), encoded by g.25042.CDS.2404.
- D-ribose <-> D-ribulose in the cytosol. D ribose aldose ketose isomerase, encoded by g.25042.CDS.677.
- D-Mannonate + NAD+ <-> D-Fructuronate + H+ + NADH in the cytosol. Mannonate oxidoreductase (EC 1.1.1.57), encoded by g.25042.CDS.1173.
- D-Mannonate -> 2-Dehydro-3-deoxy-D-gluconate + H2O in the cytosol. D-mannonate hydrolyase (EC 4.2.1.8), encoded by g.25042.CDS.1674.
- 2-Dehydro-3-deoxy-D-gluconate + ATP -> 2-Dehydro-3-deoxy-D-gluconate 6-phosphate + ADP + H+ in the cytosol. 2-dehydro-3-deoxygluconokinase (EC 2.7.1.178, 2.7.1.45), encoded by g.25042.CDS.1149 or g.25042.CDS.911.
- L-Ribulose 5-phosphate <-> L-Xylulose 5-phosphate in the cytosol. L-ribulose-5-phosphate 3-epimerase, encoded by g.25042.CDS.2444.
- H2O + 2 NAD+ + UDPglucose <-> 3 H+ + 2 NADH + UDP-D-glucuronate in the cytosol. UDPglucoseNAD+ oxidoreductase, encoded by g.25042.CDS.291 or g.25042.CDS.919.
- aldehydo-D-xylose <-> D-xylulose in the cytosol. xylose isomerase (EC 5.3.1.5), encoded by g.25042.CDS.1477 or g.25042.CDS.1793.

Genes: g.25042.CDS.2368, g.25042.CDS.1302, g.25042.CDS.2283, g.25042.CDS.1492, g.25042.CDS.2404, g.25042.CDS.1149, g.25042.CDS.911, g.25042.CDS.677, g.25042.CDS.1173, g.25042.CDS.1674, g.25042.CDS.2444, g.25042.CDS.291, g.25042.CDS.919, g.25042.CDS.1477, g.25042.CDS.1793

Subsystem: Pentose and glucuronate interconversions